alaninedegradationII(toD-lactate), alaninebiosynthesisII in an organism or community that the file does not name
Subsystem of PlantCoreMetabolism v2.0.0 (cropsinsilico/tissue-specific-FBA-models), a genome-scale metabolic model of an organism or community that the file does not name. It holds 3 reactions.

- L-ALPHA-ALANINE + 2-KETOGLUTARATE <-> Pyruvate + L-Glutamate in the mitochondrion. ALANINE-AMINOTRANSFERASE-RXN:Alanine aminotransferase (EC 2.6.1.2), no gene assigned.
- L-ALPHA-ALANINE + 2-KETOGLUTARATE <-> Pyruvate + L-Glutamate in the peroxisome. ALANINE-AMINOTRANSFERASE-RXN:Alanine aminotransferase (EC 2.6.1.2), no gene assigned.
- L-ALPHA-ALANINE + 2-KETOGLUTARATE <-> Pyruvate + L-Glutamate in the cytoplasm. ALANINE-AMINOTRANSFERASE-RXN:Alanine aminotransferase (EC 2.6.1.2), no gene assigned.